Nucleotide Salvage Pathway in Corynebacterium mastitidis DSM 44356
Subsystem of EMBL GEMs Corynebacterium mastitidis DSM 44356, a genome-scale metabolic model of Corynebacterium mastitidis DSM 44356. It holds 65 reactions and 39 genes.
The model file names no subsystems; reactions are grouped by the subsystem or pathway that their identifiers have in BiGG, VMH, KEGG or MetaCyc, so a group may be only a fragment of its pathway.

- AMP + ATP <-> 2 ADP in the cytosol. Adenylate kinase (EC 2.7.4.3), encoded by B140_RS0105575.
- AMP + GTP <-> ADP + GDP in the cytosol. Adentylate kinase (GTP) (EC 2.7.4.4), encoded by B140_RS0105575.
- ATP -> CAMP + Diphosphate in the cytosol. Adenylate cyclase (EC 4.6.1.1), encoded by B140_RS0104595 or B140_RS0109740.
- CAMP + H2O -> AMP + H+ in the cytosol. 3',5'-cyclic-nucleotide phosphodiesterase (EC 3.1.4.53), no gene assigned.
- AMP + H2O -> Adenine + Alpha-D-Ribose 5-phosphate in the cytosol. AMP nucleosidase (EC 3.2.2.4), encoded by amn.
- Adenine + 5-Phospho-alpha-D-ribose 1-diphosphate -> AMP + Diphosphate in the cytosol. Adenine phosphoribosyltransferase (EC 2.4.2.8), encoded by WP_018118796.1.
- Adenosine + Phosphate <-> Adenine + Alpha-D-Ribose 1-phosphate in the cytosol. Purine-nucleoside phosphorylase (Adenosine) (EC 2.4.2.1), encoded by deoD.
- Deoxyadenosine + Phosphate <-> 2-Deoxy-D-ribose 1-phosphate + Adenine in the cytosol. Purine-nucleoside phosphorylase (Deoxyadenosine) (EC 2.4.2.1), encoded by deoD.
- Deoxyuridine + Phosphate <-> 2-Deoxy-D-ribose 1-phosphate + Uracil in the cytosol. Deoxyuridine phosphorylase (EC 2.4.2.4), encoded by deoD.
- Phosphate + Thymidine <-> 2-Deoxy-D-ribose 1-phosphate + Thymine in the cytosol. Thymidine phosphorylase (EC 2.4.2.4), encoded by B140_RS0100745.
- Phosphate + Uridine <-> Alpha-D-Ribose 1-phosphate + Uracil in the cytosol. Pyrimidine-nucleoside phosphorylase (uracil) (EC 2.4.2.3), no gene assigned.
- Inosine + Phosphate <-> Hypoxanthine + Alpha-D-Ribose 1-phosphate in the cytosol. Purine-nucleoside phosphorylase (Inosine) (EC 2.4.2.15), no gene assigned.
- Hypoxanthine + 5-Phospho-alpha-D-ribose 1-diphosphate -> IMP + Diphosphate in the cytosol. Hypoxanthine phosphoribosyltransferase (Hypoxanthine) (EC 2.4.2.8), encoded by hpt.
- 5-Phospho-alpha-D-ribose 1-diphosphate + Uracil -> Diphosphate + UMP in the cytosol. Uracil phosphoribosyltransferase (EC 2.4.2.9), encoded by upp or pyrR.
- ATP + UMP <-> ADP + UDP in the cytosol. UMP kinase (EC 2.7.4.4), encoded by der or WP_026165827.1 or panC.
- 2 ATP + H+ -> P1,P4-Bis(5'-adenosyl) tetraphosphate + Diphosphate in the cytosol. Ap4A synthetase (EC 2.7.7), encoded by lysS.
- P1,P4-Bis(5'-adenosyl) tetraphosphate + H2O -> 2 ADP + 2 H+ in the cytosol. Ap4A hydrolase (EC 3.6.1.41), no gene assigned.
- ATP + H+ + H2O -> ITP + Ammonium in the cytosol. ATP amine hydrolysis (spontaneous) (EC 3.5.4.18), spontaneous (no gene).
- AMP + ITP <-> ADP + IDP in the cytosol. Adentylate kinase (ITP), encoded by B140_RS0105575.
- H2O + ITP -> H+ + IDP + Phosphate in the cytosol. Nucleoside-triphosphatase (ITP) (EC 3.6.1.5), encoded by rsgA.
- H2O + ITP -> H+ + IMP + Diphosphate in the cytosol. Nucleoside triphosphate pyrophosphorylase (itp) (EC 3.6.1.8), encoded by B140_RS0110565.
- Cytosine + H+ + H2O -> Ammonium + Uracil in the cytosol. Cytosine deaminase (EC 3.5.4.1), encoded by B140_RS0104955.
- Cytidine + H+ + H2O -> Ammonium + Uridine in the cytosol. Cytidine deaminase (EC 3.5.4.5), encoded by B140_RS0100750.
- ATP + CMP <-> ADP + CDP in the cytosol. Cytidylate kinase (CMP) (EC 2.7.4.25), encoded by der or panC.
- ATP + CDP <-> ADP + CTP in the cytosol. Nucleoside-diphosphate kinase (ATP:CDP) (EC 2.7.4.6), encoded by ndk.
- CTP + H2O -> CDP + H+ + Phosphate in the cytosol. Nucleoside-triphosphatase (CTP) (EC 3.6.1.5), encoded by rsgA.
- CDP + Reduced thioredoxin -> DCDP + H2O + Oxidized thioredoxin in the cytosol. Ribonucleoside-diphosphate reductase (CDP) (EC 1.17.4.1), encoded by WP_018118080.1 or (nrdF and nrdE) or (nrdE and WP_051069224.1).
- ATP + DCMP <-> ADP + DCDP in the cytosol. Cytidylate kinase (dCMP) (EC 2.7.4.25), encoded by der.
- ATP + DCDP <-> ADP + DCTP in the cytosol. Nucleoside-diphosphate kinase (ATP:dCDP) (EC 2.7.4.6), encoded by ndk.
- DCTP + H+ + H2O -> DUTP + Ammonium in the cytosol. DCTP deaminase (EC 3.5.4.13), encoded by dcd.
- DUTP + H2O -> DUMP + H+ + Diphosphate in the cytosol. DUTP diphosphatase (EC 3.6.1.23), encoded by dut or WP_051069198.1 or WP_083912267.1.
- DUMP + 5,10-Methylenetetrahydrofolate -> 7,8-Dihydrofolate + DTMP in the cytosol. Thymidylate synthase (EC 2.1.1.45), encoded by B140_RS11475 or B140_RS0109610.
- ATP + DTMP <-> ADP + DTDP in the cytosol. DTMP kinase (EC 2.7.4.9), encoded by B140_RS0106230.
- ATP + DTDP <-> ADP + DTTP in the cytosol. Nucleoside-diphosphate kinase (ATP:dTDP) (EC 2.7.4.6), encoded by ndk.
- DTTP + H2O -> DTMP + H+ + Diphosphate in the cytosol. Nucleoside triphosphate pyrophosphorylase (dttp) (EC 3.6.1.19), encoded by WP_083912302.1.
- ATP + DUDP <-> ADP + DUTP in the cytosol. Nucleoside-diphosphate kinase (ATP:dUDP) (EC 2.7.4.6), encoded by ndk.
- DCTP + H2O -> DCMP + H+ + Diphosphate in the cytosol. Nucleoside triphosphate pyrophosphorylase (dctp) (EC 3.6.1.65), encoded by B140_RS0106820 or WP_083912302.1.
- CTP + H2O -> CMP + H+ + Diphosphate in the cytosol. Nucleoside triphosphate pyrophosphorylase (ctp) (EC 3.6.1.8), encoded by B140_RS0106820 or WP_083912302.1.
- Deoxycytidine + H+ + H2O -> Deoxyuridine + Ammonium in the cytosol. Deoxycytidine deaminase (EC 3.5.4.5), encoded by B140_RS0100750.
- GTP + 2 H2O -> GMP + 2 H+ + 2 Phosphate in the cytosol. GTP diphosphohydrolase (EC 3.6.1.5), encoded by B140_RS0107795.
- ATP + GMP <-> ADP + GDP in the cytosol. Guanylate kinase (GMP:ATP) (EC 2.7.4.8), encoded by gmk.
- GTP + H+ + H2O -> Ammonium + XTP in the cytosol. GTP amine hydrolysis (spontaneous), spontaneous (no gene).
- H2O + XTP -> H+ + Diphosphate + Xanthosine 5'-phosphate in the cytosol. Nucleoside triphosphate pyrophosphorylase (xtp) (EC 3.6.1.66), encoded by B140_RS0110565.
- Guanine + 5-Phospho-alpha-D-ribose 1-diphosphate -> GMP + Diphosphate in the cytosol. Guanine phosphoribosyltransferase (EC 2.4.2.8), no gene assigned.
- H2O + Inosine -> Hypoxanthine + D-Ribose in the cytosol. Inosine hydrolase (EC 3.2.2.8), encoded by B140_RS0107350.
- ATP + GDP <-> ADP + GTP in the cytosol. Nucleoside-diphosphate kinase (ATP:GDP) (EC 2.7.4.6), encoded by ndk.
- ATP + UDP <-> ADP + UTP in the cytosol. Nucleoside-diphosphate kinase (ATP:UDP) (EC 2.7.4.6), encoded by ndk.
- H2O + UTP -> H+ + Diphosphate + UMP in the cytosol. Nucleoside triphosphate pyrophosphorylase (utp) (EC 3.6.1.8), encoded by WP_083912302.1.
- ATP + H+ + Nicotinate D-ribonucleotide <-> Deamino-NAD+ + Diphosphate in the cytosol. Nicotinate-nucleotide adenylyltransferase (EC 2.7.7.18), encoded by nadD.
- H2O + UMP -> Phosphate + Uridine in the periplasm. 5'-nucleotidase (UMP) (EC 3.1.3.5), encoded by WP_040426045.1.
- GTP + H2O -> GDP + H+ + Phosphate in the cytosol. Nucleoside-triphosphatase (GTP) (EC 3.6.5.6), encoded by rsgA.
- GTP + H2O -> GMP + H+ + Diphosphate in the cytosol. Nucleoside triphosphate pyrophosphorylase (gtp) (EC 3.6.1.8), encoded by WP_083912302.1.
- ATP + H2O -> AMP + H+ + Diphosphate in the cytosol. Nucleoside triphosphate pyrophosphorylase (atp) (EC 3.6.1.8), encoded by WP_083912302.1.
- GTP + H2O -> Guanosine + Inorganic triphosphate in the cytosol. Nucleoside triphosphate tripolyhydrolase, encoded by B140_RS0101635.
- ADP + Reduced thioredoxin -> DADP + H2O + Oxidized thioredoxin in the cytosol. Ribonucleoside-diphosphate reductase (ADP) (EC 1.17.4.1), encoded by WP_018118080.1.
- ATP + DAMP <-> ADP + DADP in the cytosol. Deoxyadenylate kinase (EC 2.7.4.3), encoded by B140_RS0104355.
- ATP + DADP <-> ADP + DATP in the cytosol. Nucleoside-diphosphate kinase (ATP:dADP) (EC 2.7.4.6), encoded by ndk.
- DATP + H2O -> DAMP + H+ + Diphosphate in the cytosol. Nucleoside triphosphate pyrophosphorylase (datp) (EC 3.6.1.19), encoded by WP_083912302.1.
- GDP + Reduced thioredoxin -> DGDP + H2O + Oxidized thioredoxin in the cytosol. Ribonucleoside-diphosphate reductase (GDP) (EC 1.17.4.1), encoded by WP_018118080.1 or (nrdF and nrdE).
- ATP + DGMP <-> ADP + DGDP in the cytosol. Deoxyguanylate kinase (dGMP:ATP) (EC 2.7.4.8), encoded by gmk.
- ATP + DGDP <-> ADP + DGTP in the cytosol. Nucleoside-diphosphate kinase (ATP:dGDP) (EC 2.7.4.6), encoded by ndk.
- DGTP + H2O -> DGMP + H+ + Diphosphate in the cytosol. Nucleoside triphosphate pyrophosphorylase (dgtp) (EC 3.6.1.19), encoded by WP_083912302.1.
- DGTP + H2O -> Deoxyguanosine + Inorganic triphosphate in the cytosol. Nucleoside triphosphate tripolyhydrolase (EC 3.1.5.1), encoded by B140_RS0101635.
- Reduced thioredoxin + UDP -> DUDP + H2O + Oxidized thioredoxin in the cytosol. Ribonucleoside-diphosphate reductase (UDP) (EC 1.17.4.1), encoded by WP_018118080.1.
- ATP + Thymidine -> ADP + DTMP + H+ in the cytosol. Thymidine kinase (ATP:thymidine) (EC 2.7.1.21), no gene assigned.

Genes: B140_RS0105575, B140_RS0104595, B140_RS0109740, WP_018118796.1, amn, lysS, B140_RS0104955, B140_RS0100750, der, panC, B140_RS0104355, dcd, gmk, B140_RS0106230, deoD, dut, WP_051069198.1, WP_083912267.1, B140_RS0107795, hpt, B140_RS0107350, ndk, nadD, WP_040426045.1, rsgA, WP_083912302.1, B140_RS0110565, B140_RS0106820, B140_RS0101635, WP_018118080.1, nrdF, nrdE, WP_051069224.1, B140_RS0100745, B140_RS11475, B140_RS0109610, WP_026165827.1, upp, pyrR